Cardiolipin Biosynthesis CL(22:5(4Z,7Z,10Z,13Z,16Z)/16:1(9Z)/20:4(5Z,8Z,11Z,14Z)/16:1(9Z)) (SMP0236874)

Organism: Homo sapiens
Category: Metabolite Pathway / Metabolic

Description:
Cardiolipin (CL) is an important component of the inner mitochondrial membrane where it constitutes about 20% of the total lipid composition. It is essential for the optimal function of numerous enzymes that are involved in mitochondrial energy metabolism (Wikipedia). Cardiolipin biosynthesis occurs mainly in the mitochondria, but there also exists an alternative synthesis route for CDP-diacylglycerol that takes place in the endoplasmic reticulum. This second route may supplement this pathway. All membrane-localized enzymes are coloured dark green in the image. First, dihydroxyacetone phosphate (or glycerone phosphate) from glycolysis is used by the cytosolic enzyme glycerol-3-phosphate dehydrogenase [NAD(+)] to synthesize sn-glycerol 3-phosphate. Second, the mitochondrial outer membrane enzyme glycerol-3-phosphate acyltransferase esterifies an acyl-group to the sn-1 position of sn-glycerol 3-phosphate to form 1-acyl-sn-glycerol 3-phosphate (lysophosphatidic acid or LPA). Third, the enzyme 1-acyl-sn-glycerol-3-phosphate acyltransferase converts LPA into phosphatidic acid (PA or 1,2-diacyl-sn-glycerol 3-phosphate) by esterifying an acyl-group to the sn-2 position of the glycerol backbone. PA is then transferred to the inner mitochondrial membrane to continue cardiolipin synthesis. Fourth, magnesium-dependent phosphatidate cytidylyltransferase catalyzes the conversion of PA into CDP-diacylglycerol. Fifth, CDP-diacylglycerol--glycerol-3-phosphate 3-phosphatidyltransferase synthesizes phosphatidylglycerophosphate (PGP). Sixth, phosphatidylglycerophosphatase and protein-tyrosine phosphatase dephosphorylates PGP to form phosphatidylglycerol (PG). Last, cardiolipin synthase catalyzes the synthesis of cardiolipin by transferring a phosphatidyl group from a second CDP-diacylglycerol to PG. It requires a divalent metal cation cofactor.

Reactions among these elements:
1. Dihydroxyacetone phosphate + NADH => Glycerol 3-phosphate + NAD; catalyst: Glycerol-3-phosphate dehydrogenase [NAD(+)], cytoplasmic (GPD1)
2. Osbondoyl-CoA + Glycerol 3-phosphate => Coenzyme A + LysoPA(22:5(4Z,7Z,10Z,13Z,16Z)/0:0); catalyst: Glycerol-3-phosphate acyltransferase (GPAM)
3. LysoPA(22:5(4Z,7Z,10Z,13Z,16Z)/0:0) + Palmitoleyl-CoA => PA(22:5(4Z,7Z,10Z,13Z,16Z)/16:1(9Z)) + Coenzyme A; catalyst: 1-Acyl-sn-glycerol-3-phosphate acyltransferase epsilon (AGPAT5)
4. Cytidine triphosphate + PA(22:5(4Z,7Z,10Z,13Z,16Z)/16:1(9Z)) => Pyrophosphate + CDP-DG(22:5(4Z,7Z,10Z,13Z,16Z)/16:1(9Z)); catalyst: Phosphatidate cytidylyltransferase 2 (CDS2)
5. CDP-DG(22:5(4Z,7Z,10Z,13Z,16Z)/16:1(9Z)) + Glycerol 3-phosphate => PGP(22:5(4Z,7Z,10Z,13Z,16Z)/16:1(9Z)) + Cytidine monophosphate; catalyst: CDP-diacylglycerol--glycerol-3-phosphate 3-phosphatidyltransferase, mitochondrial (PGS1)

Proteins:
Glycerol-3-phosphate dehydrogenase [NAD(+)], cytoplasmic (GPD1, P21695); 1-Acyl-sn-glycerol-3-phosphate acyltransferase epsilon (AGPAT5, Q9NUQ2); Phosphatidate cytidylyltransferase 2 (CDS2, O95674); CDP-diacylglycerol--glycerol-3-phosphate 3-phosphatidyltransferase, mitochondrial (PGS1, Q32NB8); Phosphatidylglycerophosphatase and protein-tyrosine phosphatase 1 (PTPMT1, Q8WUK0); Cardiolipin synthase (CRLS1, Q9UJA2); Glycerol-3-phosphate acyltransferase

Genes in the diagram:
GPAM

Metabolites:
CDP-DG(20:4(5Z,8Z,11Z,14Z)/16:1(9Z)); CDP-DG(22:5(4Z,7Z,10Z,13Z,16Z)/16:1(9Z)); Coenzyme A; Cytidine monophosphate; Cytidine triphosphate; Dihydroxyacetone phosphate; Glycerol 3-phosphate; Hydrogen Ion; LysoPA(22:5(4Z,7Z,10Z,13Z,16Z)/0:0); NAD; NADH; Osbondoyl-CoA; PA(22:5(4Z,7Z,10Z,13Z,16Z)/16:1(9Z)); Palmitoleyl-CoA; PG(16:0/16:0); PGP(22:5(4Z,7Z,10Z,13Z,16Z)/16:1(9Z)); Phosphate; Pyrophosphate; Water

References:
PMID 16678169, PMID 21173190, PMID 22409430, PMID 16460752, PMID 24549054, PMID 7772607, PMID 14702039, PMID 17974005